iDK1463 (sys-bio/antimony): Exchange and demand reactions
Organism: an organism or community that the file does not name
429 reactions.

Boundary reactions, extracellular space, both ways: Phosphate; CO2; Iron (Fe3+); H+; Manganese; Fe2+; D-Glucose; Zinc; Magnesium; Calcium; Nickel; Copper; Selenate; Co2+; H2O; Molybdate; Sulfate; Ammonium; Potassium; Sodium; Chloride; O2; Tungstate; Selenite.

Boundary reactions, extracellular space, leaves the system: L-Methionine; L-Methionine Sulfoxide; N-Acetyl-D-glucosamine; Cellobiose; L-Carnitine; Hypoxanthine; L-Isoleucine; L-Lactate; L-Leucine; D-Gluconate; Nitrate; Ornithine; L-Glutamine; L-Proline; D-Mannose; Adenine; 4-Aminobutanoate; Acetate; 2-Oxoglutarate; L-Arginine; Succinate; Thymidine; D-Ribose; L-Tyrosine; Cytidine; Deoxycytidine; Fumarate; D-Sorbitol; L-Glutamate; Guanine; Biotin; Putrescine; Spermidine; Thymine; Xanthosine; Allantoin; Uracil; L-Valine; Xanthine; Deoxyguanosine; L-Arabinose; D-Fructose; D-Galactose; D-Xylose; Deoxyuridine; Formate; Glycine; Hydrogen; L-Lysine; L-Serine; Thiamin; L-Tryptophan; Deoxyinosine; FMN; Oxidized glutathione; Trimethylamine N-oxide; Acetaldehyde; Melibiose; Sucrose; Trehalose; Hexadecenoate (n-C16:1); D-Lactate; Tetradecenoate (n-C14:1); Hydrogen sulfide; Reduced glutathione; Meso-2,6-Diaminoheptanedioate; N-Acetylneuraminate; AMP; Dihydroxyacetone; L-Fucose; D-Methionine; L-tartrate; Taurine; Maltopentaose; D-Glyceraldehyde; D-Glucuronate; NMN; Urea; D-Fructose 6-phosphate; L-Rhamnose; Tetradecanoate (n-C14:0); Glycolate; D-Glucose 6-phosphate; 2-Dehydro-3-deoxy-D-gluconate; S-Methyl-L-methionine; D-Galactarate; L-Idonate; Indole; 3-hydroxycinnamic acid; Acetoacetate; N-Acetyl-D-mannosamine; D-Galacturonate; Adenosine; Inosine; Glycerol 3-phosphate; Butyrate (n-C4:0); Lactose; Octadecanoate (n-C18:0); Cob(I)alamin; Nicotinate; Deoxyadenosine; D-Serine; D-Glucosamine 6-phosphate; 1,5-Diaminopentane; Octadecenoate (n-C18:1); Cyanate; D-Galactonate; Glycine betaine; Sulfite; L-Ascorbate; Beta-Alanine; Agmatine; Myo-Inositol hexakisphosphate; Phosphonate; Hexanoate (n-C6:0); L-Lyxose; N-Acetylmuramate; Decanoate (n-C10:0); D-Allose; Octanoate (n-C8:0); L-Xylulose; GDP; GTP; Trimethylamine; D-Fructuronate; Maltotriose; Cobinamide; Aerobactin; Coprogen; Methane; Adenosylcobalamin; Propionate (n-C3:0); Nitric oxide; Flavin adenine dinucleotide oxidized; Methanol; Fe(III)dicitrate; Fe(III)hydroxamate; Ferrichrome; Fe-enterobactin; Generic ferrioxamine-Fe-III; 3 AMP; Guanosine 3 phosphate; 3 UMP; (R)-Glycerate; (enterobacterial common antigen)x4 core oligosaccharide lipid A; D-Malate; Mercury charged 2; Protoheme; Methanesulfonate; 2',3'-Cyclic AMP.

Boundary reactions, extracellular space, leaves the system: 2',3'-Cyclic GMP; 2',3'-Cyclic UMP; Sulfoacetate; Butanesulfonate; Ethanesulfonate; Tyramine; IMP; Fe(III)hydoxamate, unloaded; 2,3-diaminopropionate; Cadmium; Enterochelin; Ferrichrome minus Fe(III); Cys Gly; N,N'-diacetylchitobiose; GMP; Hydrogen peroxide; UMP; Pyridoxamine; Fructoselysine; Phosphoethanolamine KDO(2)-lipid (A); Hepta-acylated core oligosaccharide lipid A (E. coli); Ethanolamine; Hexadecanoate (n-C16:0); D-Glucarate; D-Alanine; D-Mannitol; Maltose; (R)-Pantothenate; L-Asparagine; Citrate; Nitrite; D-Glucosamine; Myo-Inositol; L-Phenylalanine; L-Threonine; Uridine; Dodecanoate (n-C12:0); Alpha-D-Ribose 5-phosphate; Glycerol 2-phosphate; Hepta-acylated KDO(2)-lipid (A); CMP; Maltohexaose; Cytosine; Ethanol; Sn-Glycero-3-phosphoethanolamine; Phenylacetaldehyde; L-Histidine; Dimethyl sulfoxide; (S)-Propane-1,2-diol; Phenylpropanoate; N-Acetyl-D-glucosamine 1-phosphate; Galactitol; D-Glucuronate 1-phosphate; L-Threonine O-3-phosphate; Formaldehyde; Pyridoxine; N-Acetyl-D-galactosamine; Sulfur dioxide; Dimethyl sulfide; N-Acetyl-D-galactosamine 1-phosphate; Hydrogen cyanide; Phosphotyrosine; UDP-N-acetyl-D-glucosamine; UDP-N-acetyl-D-galactosamine; UDPglucose; UDPgalactose; UDP-D-glucuronate; 1,4-alpha-D-glucan; O-Phospho-L-serine; Xanthosine 5'-phosphate; DAMP; DIMP C10H12N4O7P; Thiocyanate; Ferric 2,3-dihydroxybenzoylserine; Ferroxamine minus Fe(3); Sn-Glycero-3-phosphocholine; Glycerophosphoglycerol; Sn-Glycero-3-phospho-1-inositol; Glycerophosphoserine; Phenethylamine; 3,4-Dihydroxyphenylacetaldehyde; L-Cysteine; Guanosine; Orotate; 2(alpha-D-Mannosyl)-D-glycerate; L-methionine-R-sulfoxide; DGMP; 4-Hydroxyphenylacetaldehyde; 3-(3-hydroxy-phenyl)propionate; D-Mannose 6-phosphate; Thiosulfate; Nitrous oxide; Maltotetraose; D-Alanyl-D-alanine; DTMP; Lipoate; Pyridoxal; D-Glucose 1-phosphate; L-Prolinylglycine; Beta D-Galactose; DUMP; (R)-Propane-1,2-diol; Superoxide anion; Alpha-D-Galactose 1-phosphate; DCMP; 2',3'-Cyclic CMP; 3 CMP; Urate; Shikimate; Coprogen unloaded (no Fe(III)); Silver; D-Cysteine; O-Acetyl-L-serine; Cu+; Aerobactin minus Fe3; Dopamine; D-tartrate; L-Galactonate; L-Homoserine; D-Carnitine; L-alanine-D-glutamate-meso-2,6-diaminoheptanedioate-D-alanine; 5-Dehydro-D-gluconate; L-alanine-D-glutamate-meso-2,6-diaminoheptanedioate; Psicoselysine; N-Acetyl-D-glucosamine(anhydrous)N-Acetylmuramic acid; Propanal; L-alanine-D-glutamate; 5-Methylthio-D-ribose; L-alanine-L-glutamate; Tetracycline; Minocycline; Arbutin; D-Xylonate; (2R,4S)-2-methyl-2,3,3,4-tetrahydroxytetrahydrofuran; Doxorubicin; 2,3-Dihydroxypropane-1-sulfonate; Cesium ion; Fusidic acid; Methylphosphonic acid; Chloramphenicol; Novobiocin; 2 Deoxy D glucose; Sulphoquinovose; 4-aminobenzoyl-glutamate; Rifampin; 1-O-methyl-Beta-D-glucuronate; Quinate; 3-Hydroxypropanoate; 4-Amino-4-deoxy-L-arabinose modified core oligosaccharide lipid A; Core oligosaccharide lipid A.

Boundary reactions, extracellular space, leaves the system: Core oligosaccharide lipid A diphosphate; KDO(2)-lipid IV(A); KDO(2)-lipid (A); Cold adapted KDO(2)-lipid (A); (O16 antigen)x4 core oligosaccharide lipid A; Residual-atoms-of-reaction-DMBZIDSYN; 4-Hydroxyphenylacetate; 4-Aminobenzoate; Ferrioxamine-B; Tricarballylate; Trithionate; 4-Hydroxy-L-threonine; Ferrioxamine-E; Phosphoenolpyruvate; 2-3-dihydroxybenzoylserine trimer; Tetrathionate; Salmochelin-S4; D-Tagatose; Oxaloacetate; Salmochelin-S2-Fe-III; Ferrioxamine-E-fe; L Cystine; 2-3-dihydroxybenzoylserine trimer-Fe-III; Deoxyribose; Ferrioxamine-B-fe; Salmochelin-S4-Fe-III; D-Glycerate 2-phosphate; Formamide; Membrane LPS mixture; Salmochelin-SX; 2-Aminoethylphosphonate; Isocitrate; O-antigen-x20-core-oligosaccharide-lipid-A; Salmochelin-S2; N Ribosylnicotinamide; Aminoimidazole-riboside; Iron; 1-deoxy-D-xylulose; 3-Phospho-D-glycerate; Undecaprenyl diphosphate galactose-rhamnose-mannose-abequose; Ferrioxamine-G-fe; Undecaprenyl diphosphate galactose-rhamnose-mannose-abequose-acetyl; L-gulonate; Ferrioxamine-G; Diacetyl; KO-KDO-LIPID A; 3 Hydroxyphenylacetic acid; R R 2 3 Butanediol; 1,3-Propanediol; Ribitol; Benzoate; O6 antigen x4 core oligosaccharide lipid A; D-Arabitol; 3 Nitrotyramine; 6 Aminopenicillanic acid; 4 Hydroxyphenylacetic acid; Penicillin G; Phenylacetic acid; Salicin; D Galactosamine; Raffinose; D Arabinose; 2 Hydroxybutyrate; (R)-3-Hydroxybutanoate; Chondroitin sulfate C (GalNAc6S-GlcA) proteoglycan; Xylitol; Oxalate; Beta Methylglucoside; Gly asp L; Glyoxylate; Gly glu L; Dextrin; L Sorbose; Gly pro L; Glycogen; L Arabinitol; Alpha Methyl D glucoside; Palatinose; 2-Oxobutanoate; Pectin; D Asparagine; D-Lysine; D Valine; 5-Aminopentanoate; D-Aspartate; Histamine extracellular; Alloxan; D-Glutamate; L-Citrulline; Ala L asp L; Ala Gln; Ala L glu L; L alanylglycine; Ala His; Ala Leu; Ala L Thr L; Gly asn L; Gly Gln; Gly Met; Met L ala L; N-Acetyl-L-glutamate; Acetamide; Hydroxylamine; Methylamine; (S)-2-Aminobutanoate.